1262778.0 (lanl/friendlyNets): Reactions with no subsystem (part 2 of 2)
Organism: Clostridium sp. CAG:169
206 reactions and 144 genes.

reaction | equation | compartment | EC | gene rule | PMID
Lysophospholipase L1 (2-acylglycerophosphoglycerol, n-C18:1) (periplasm) | 1-Acyl-sn-glycero-3-phosphoglycerol octadec-11-enoyl + H2O <-> H+ + Glycerophosphoglycerol + octadecenoate | cytosol | 3.1.1.5 | CDA61349.1 | -
Lysophospholipase L2 (2-acylglycerophosphoglycerol, n-C16:1) | 2-Acyl-sn-glycero-3-phosphoglycerol hexadec-9-enoyl + H2O <-> H+ + Glycerophosphoglycerol + hexadecenoate | cytosol | 3.1.1.5 | CDA61349.1 | -
Lysophospholipase L2 (2-acylglycerophosphoethanolamine, n-C16:1) | 2-Acyl-sn-glycero-3-phosphoethanolamine hexadec-9-enoyl + H2O <-> H+ + Glycerophosphoethanolamine + hexadecenoate | cytosol | 3.1.1.5 | CDA61349.1 | -
Lysophospholipase L1 (2-acylglycerophosphoethanolamine, n-C14:1) (periplasm) | 1-Acyl-sn-glycero-3-phosphoethanolamine tetradec-7-enoyl + H2O <-> H+ + Glycerophosphoethanolamine + tetradecenoate | cytosol | 3.1.1.5 | CDA61349.1 | -
1-tetradecanoyl-sn-glycerol 3-phosphate O-acyltransferase (n-C14:0) | Myristoyl-ACP + 1-tetradecanoyl-sn-glycerol 3-phosphate + H+ -> ACP + 1,2-ditetradecanoyl-sn-glycerol 3-phosphate | cytosol | 2.3.1.51 | CDA62003.1 or CDA60979.1 | -
CDP-diacylglycerol synthetase (n-C14:0) | CTP + 1,2-ditetradecanoyl-sn-glycerol 3-phosphate -> PPi + H+ + CDP-1,2-ditetradecanoylglycerol | cytosol | 2.7.7.41 | CDA61326.1 | -
12-methyl-3-hydroxy-tetra-decanoyl-ACP hydro-lyase | 12-methyl-3-hydroxy-tetra-decanoyl-ACP <-> 12-methyl-trans-tetra-dec-2-enoyl-ACP + H2O | cytosol | 4.2.1.0 | CDA61658.1 | -
Lactose galactohydrolase | LACT + H2O <-> D-Glucose + Galactose | cytosol | 3.2.1.108, 3.2.1.23 | CDA62179.1 | -
Amylomaltase (maltohexaose) | Maltose + Maltohexaose <-> Maltoheptaose + D-Glucose | cytosol | 2.4.1.25 | CDA62205.1 | -
diacylglycerol kinase (n-C14:1) | 1,2-Diacyl-sn-glycerol ditetradec-7-enoyl + ATP -> 1,2-ditetradec-7-enoyl-sn-glycerol 3-phosphate + ADP | cytosol | 2.7.1.107 | CDA61980.1 | -
CDP-diacylglycerol synthetase (n-C14:1) | CTP + 1,2-ditetradec-7-enoyl-sn-glycerol 3-phosphate -> CDP-1,2-ditetradec-7-enoylglycerol + PPi + H+ | cytosol | 2.7.7.41 | CDA61326.1 | -
anteisoheptadecanoyl-Diacylglycerol kinase | 1,2-Dianteisoheptadecanoyl-sn-glycerol + ATP <-> 1,2-dianteisoheptadecanoyl-sn-glycerol 3-phosphate + ADP | cytosol | 2.7.1.107 | CDA61980.1 | -
anteisoheptadecanoyl-phosphatidate cytidylyltransferase | CTP + 1,2-dianteisoheptadecanoyl-sn-glycerol 3-phosphate -> CDP-1,2-dianteisoheptadecanoylglycerol + PPi + H+ | cytosol | 2.7.7.41 | CDA61326.1 | -
7-methyl-3-hydroxy-octanoyl-ACP hydro-lyase | 7-methyl-3-hydroxy-octanoyl-ACP <-> 7-methyl-trans-oct-2-enoyl-ACP + H2O | cytosol | 4.2.1.0 | CDA61658.1 | -
methionyl aminopeptidase | gly-pro-L + H2O -> L-Proline + Glycine | cytosol | - | CDA62652.1 or CDA62652.1 or CDA62817.1 or CDA63229.1 or CDA60950.1 or CDA61779.1 | -
pyruvate ferredoxin oxidoreductase | Reducedferredoxin + CO2 + Acetyl-CoA + H+ <-> Oxidizedferredoxin + CoA + Pyruvate | cytosol | 1.2.7.1 | CDA61123.1 | -
UTP:pyruvate 2-O-phosphotransferase | UTP + Pyruvate -> UDP + Phosphoenolpyruvate + H+ | cytosol | 2.7.1.40 | CDA61119.1 | -
CTP:pyruvate 2-O-phosphotransferase | Pyruvate + CTP -> Phosphoenolpyruvate + H+ + CDP | cytosol | 2.7.1.40 | CDA61119.1 | -
pyruvate carboxylase | H2O + ATP + CO2 + Pyruvate -> ADP + Phosphate + Oxaloacetate + 2 H+ | cytosol | - | - | -
citrate oxaloacetate-lyase (forming acetate from the pro-S carboxymethyl group of citrate) | Citrate <-> Acetate + Oxaloacetate | cytosol | 4.1.3.6 | CDA62740.1 or CDA62742.1 or CDA62738.1 | -
isopentadecanoyl-Diacylglycerol kinase | 1,2-Diisopentadecanoyl-sn-glycerol + ATP <-> 1,2-diisopentadecanoyl-sn-glycerol 3-phosphate + ADP | cytosol | 2.7.1.107 | CDA61980.1 | -
isopentadecanoyl-phosphatidate cytidylyltransferase | CTP + 1,2-diisopentadecanoyl-sn-glycerol 3-phosphate -> PPi + H+ + CDP-1,2-diisopentadecanoylglycerol | cytosol | 2.7.7.41 | CDA61326.1 | -
diacylglycerol kinase (n-C18:1) | 1,2-Diacyl-sn-glycerol dioctadec-11-enoyl + ATP <-> 1,2-dioctadec-11-enoyl-sn-glycerol 3-phosphate + ADP | cytosol | 2.7.1.107 | CDA61980.1 | -
CDP-diacylglycerol synthetase (n-C18:1) | CTP + 1,2-dioctadec-11-enoyl-sn-glycerol 3-phosphate -> PPi + H+ + CDP-1,2-dioctadec-11-enoylglycerol | cytosol | 2.7.7.41 | CDA61326.1 | -
diacylglycerol kinase (n-C16:0) | 1,2-Diacyl-sn-glycerol dihexadecanoyl + ATP -> 1,2-dihexadecanoyl-sn-glycerol 3-phosphate + ADP | cytosol | 2.7.1.107 | CDA61980.1 | -
CDP-diacylglycerol synthetase (n-C16:0) | CTP + 1,2-dihexadecanoyl-sn-glycerol 3-phosphate -> PPi + H+ + CDP-1,2-dihexadecanoylglycerol | cytosol | 2.7.7.41 | CDA61326.1 | -
guanylate kinase (GMP:dATP) | GMP + H+ + dATP <-> GDP + dADP | cytosol | - | CDA63252.1 | -
6-methyl-3-hydroxy-octanoyl-ACP hydro-lyase | 6-methyl-3-hydroxy-octanoyl-ACP <-> 6-methyl-trans-oct-2-enoyl-ACP + H2O | cytosol | 4.2.1.0 | CDA61658.1 | -
RNA transcription | -> RNA transcription | cytosol | - | (CDA63245.1 or CDA63244.1) and CDA61219.1 and CDA63076.1 and CDA62647.1 and (CDA63245.1 or CDA63244.1) and CDA60997.1 | -
murein D,D-carboxypeptidase (murein5p4p) (periplasm) | two linked disacharide pentapeptide and tetrapeptide murein units (uncrosslinked, middle of chain) + H2O <-> D-Alanine + two linked disacharide tetrapeptide murein units (uncrosslinked, middle of chain) | cytosol | 3.4.16.4 | CDA62165.1 or CDA61504.1 or CDA61849.1 or CDA60970.1 | -
murein D,D-carboxypeptidase (murein5px4p) (periplasm) | two disacharide linked murein units, pentapeptide crosslinked tetrapeptide (A2pm->D-ala) (middle of chain) + H2O <-> D-Alanine + two disacharide linked murein units, tetrapeptide corsslinked tetrapeptide (A2pm->D-ala) (middle of chain) | cytosol | 3.4.16.4 | CDA62165.1 or CDA61504.1 or CDA61849.1 or CDA60970.1 | -
D-alanine-poly(phosphoribitol) ligase | 45 ATP + 45 D-Alanine + Prenol-45n teichoic acid -> Prenol-45n teichoic acid-alanine substituted + 45 PPi + 45 AMP + 90 H+ | cytosol | 6.1.1.13 | - | -
stearoyl-lipoteichoic acid synthesis (n=24), unlinked, D-alanine substituted | 24 ATP + 24 D-Alanine + Stearoyllipoteichoic acid (n=24), linked, unsubstituted -> 24 PPi + 24 AMP + 48 H+ + Stearoyllipoteichoic acid (n=24), linked, D-alanine substituted | cytosol | - | - | -
murein D,D-endopeptidase (murein4px4p) (periplasm) | two disacharide linked murein units, tetrapeptide corsslinked tetrapeptide (A2pm->D-ala) (middle of chain) + H2O <-> two linked disacharide tetrapeptide murein units (uncrosslinked, middle of chain) | cytosol | - | CDA62165.1 or CDA61504.1 or CDA61849.1 or CDA60970.1 | -
3-hydroxyacyl-[acyl-carrier-protein] dehydratase (n-C18:1) | (R)-3-hydroxy-cis-vacc-11-enoyl-[acyl-carrier protein] <-> trans-3-cis-11-vacceoyl-[acyl-carrier protein] + H2O | cytosol | 4.2.1.61 | CDA61658.1 | -
aminopeptidase | Ala-Leu + H2O -> L-Leucine + L-Alanine | cytosol | 3.4.13.18 | CDA62652.1 or CDA62652.1 or CDA62817.1 or CDA63229.1 or CDA60950.1 or CDA61779.1 | -
Protein biosynthesis | -> Protein biosynthesis | cytosol | - | CDA61384.1 or CDA61574.1 or (CDA61481.1 and CDA62560.1 and CDA61444.1 and CDA61418.1 and CDA62465.1 and CDA63152.1 and CDA62794.1 and CDA62661.1 and CDA62813.1 and CDA62811.1 and CDA62149.1 and CDA62390.1 and CDA61241.1 and CDA62824.1 and CDA61377.1 and CDA63228.1 and CDA62801.1 and CDA61517.1 and CDA62389.1 and CDA62796.1 and CDA62790.1 and CDA61376.1 and CDA62791.1 and CDA62995.1 and CDA61581.1 and CDA62804.1 and CDA61220.1 and CDA61382.1 and CDA61161.1 and CDA62793.1 and CDA62807.1 and CDA62123.1 and CDA62814.1 and CDA61433.1 and CDA62792.1 and CDA62752.1 and CDA61577.1 and CDA61258.1 and CDA62800.1 and CDA62837.1 and CDA62803.1 and CDA61685.1 and CDA61573.1 and CDA62810.1 and CDA62809.1 and CDA61420.1 and CDA62822.1 and CDA62319.1 and CDA63187.1 and CDA62692.1 and CDA62812.1 and CDA62649.1 and CDA62827.1 and CDA60949.1 and CDA63073.1 and CDA61390.1 and CDA62320.1 and CDA63188.1 and CDA62825.1 and CDA62798.1 and CDA60992.1 and CDA62802.1 and CDA62657.1 and CDA62805.1) or CDA63151.1 | -
polyphosphate kinase | ATP + Phosphate <-> ADP + PPi | cytosol | 2.7.4.1 | CDA61397.1 | -
N-Acetyl-D-glucosamine(anhydrous)N-Acetylmuramyl-tripeptide amidase | N-Acetyl-D-glucosamine(anhydrous)N-Acetylmuramyl-tripeptide + H2O <-> L-alanine-D-glutamate-meso-2,6-diaminoheptanedioate + N-Acetyl-D-glucosamine(anhydrous)N-Acetylmuramic acid | cytosol | - | CDA61403.1 or CDA61958.1 | -
anhydrous-N-Acetylmuramyl-tripeptide amidase | 1,6-anhydrous-N-Acetylmuramyl-tripeptide + H2O <-> 1,6-anhydrous-N-Acetylmuramate + L-alanine-D-glutamate-meso-2,6-diaminoheptanedioate | cytosol | - | CDA61403.1 or CDA61958.1 | -
anhydrous-N-Acetylmuramyl-tetrapeptide amidase | 1,6-anhydrous-N-Acetylmuramyl-tetrapeptide + H2O <-> L-alanine-D-glutamate-meso-2,6-diaminoheptanedioate-D-alanine + 1,6-anhydrous-N-Acetylmuramate | cytosol | - | CDA61403.1 or CDA61958.1 | -
N-Acetyl-D-glucosamine(anhydrous)N-Acetylmuramyl-tetrapeptide amidase | N-Acetyl-D-glucosamine(anhydrous)N-Acetylmuramyl-tetrapeptide + H2O <-> L-alanine-D-glutamate-meso-2,6-diaminoheptanedioate-D-alanine + N-Acetyl-D-glucosamine(anhydrous)N-Acetylmuramic acid | cytosol | - | CDA61403.1 or CDA61958.1 | -
isohexadecanoyl-Diacylglycerol kinase | 1,2-Diisohexadecanoyl-sn-glycerol + ATP -> ADP + 1,2-diisohexadecanoyl-sn-glycerol 3-phosphate | cytosol | 2.7.1.107 | CDA61980.1 | -
isohexadecanoyl-phosphatidate cytidylyltransferase | 1,2-diisohexadecanoyl-sn-glycerol 3-phosphate + CTP -> CDP-1,2-diisohexadecanoylglycerol + PPi + H+ | cytosol | 2.7.7.41 | CDA61326.1 | -
Lysophospholipase L2 (2-acylglycerophosphoglycerol, n-C14:1) | 2-Acyl-sn-glycero-3-phosphoglycerol tetradec-7-enoyl + H2O -> H+ + Glycerophosphoglycerol + tetradecenoate | cytosol | 3.1.1.5 | CDA61349.1 | -
diacylglycerol kinase (n-C18:0) | 1,2-Diacyl-sn-glycerol dioctadecanoyl + ATP -> ADP + 1,2-dioctadecanoyl-sn-glycerol 3-phosphate | cytosol | 2.7.1.107 | CDA61980.1 | -
CDP-diacylglycerol synthetase (n-C18:0) | 1,2-dioctadecanoyl-sn-glycerol 3-phosphate + CTP -> CDP-1,2-dioctadecanoylglycerol + PPi + H+ | cytosol | 2.7.7.41 | CDA61326.1 | -
1-Deoxy-D-xylulose kinase | 1-Deoxy-D-xylulose + ATP -> ADP + H+ + 1-deoxy-D-xylulose5-phosphate | cytosol | 2.7.1.- | CDA62495.1 | -
S-adenosylmethione:2-demethylmenaquinone methyltransferase | 2-Demethylmenaquinone 8 + S-Adenosyl-L-methionine -> Menaquinone 8 + S-Adenosyl-homocysteine + H+ | cytosol | - | CDA63189.1 | -
3-Phospho-D-glyceroyl phosphate phosphohydrolase | H2O + 1,3-Bisphospho-D-glycerate -> Phosphate + H+ + 3-Phosphoglycerate | cytosol | 3.6.1.7 | CDA61513.1 | -
1-octadec-7-enoyl-sn-glycerol 3-phosphate O-acyltransferase (n-C18:1) | Octadecenoyl-ACP + H+ + 1-octadec-11-enoyl-sn-glycerol 3-phosphate -> ACP + 1,2-dioctadec-11-enoyl-sn-glycerol 3-phosphate | cytosol | 2.3.1.51 | CDA62003.1 or CDA60979.1 | -
13-methyl-3-hydroxy-tetra-decanoyl-ACP hydro-lyase | 13-methyl-3-hydroxy-tetra-decanoyl-ACP <-> 13-methyl-trans-tetra-dec-2-enoyl-ACP + H2O | cytosol | 4.2.1.0 | CDA61658.1 | -
isoheptadecanoyl-Diacylglycerol kinase | 1,2-Diisoheptadecanoyl-sn-glycerol + ATP <-> 1,2-diisoheptadecanoyl-sn-glycerol 3-phosphate + ADP | cytosol | 2.7.1.107 | CDA61980.1 | -
isoheptadecanoyl-phosphatidate cytidylyltransferase | CTP + 1,2-diisoheptadecanoyl-sn-glycerol 3-phosphate -> PPi + H+ + CDP-1,2-diisoheptadecanoylglycerol | cytosol | 2.7.7.41 | CDA61326.1 | -
3-hydroxyacyl-[acyl-carrier-protein] dehydratase (n-C18:0) | R-3-Hydroxyoctadecanoyl-acyl-carrierprotein- <-> trans-octadec-2-enoyl-[acyl-carrier protein] + H2O | cytosol | 4.2.1.61 | CDA61658.1 | -
3-Oxooctodecanoyl-ACP:malonyl-[acyl-carrier-protein] C-acyltransferase (decarboxylating) | hexadecanoyl-acp + Malonyl-acyl-carrierprotein- -> CO2 + ACP + 3-Oxooctodecanoyl-ACP | cytosol | 2.3.1.0 | CDA61660.1 | -
3-Hydroxyoctodecanoyl-ACP:NADP+ oxidoreductase | 3-Oxooctodecanoyl-ACP + NADPH + H+ <-> 3-Hydroxyoctodecanoyl-ACP + NADP | cytosol | 1.1.1.0 | CDA61661.1 | -
trans-Octodec-2-enoyl-ACP hydro-lyase | 3-Hydroxyoctodecanoyl-ACP <-> trans-Octodec-2-enoyl-ACP + H2O | cytosol | 4.2.1.0 | CDA61658.1 | -
anteisopentadecanoyl-Diacylglycerol kinase | 1,2-Dianteisopentadecanoyl-sn-glycerol + ATP <-> ADP + 1,2-dianteisopentadecanoyl-sn-glycerol 3-phosphate | cytosol | 2.7.1.107 | CDA61980.1 | -
anteisopentadecanoyl-phosphatidate cytidylyltransferase | 1,2-dianteisopentadecanoyl-sn-glycerol 3-phosphate + CTP -> PPi + H+ + CDP-1,2-dianteisopentadecanoylglycerol | cytosol | 2.7.7.41 | CDA61326.1 | -
9-methyl-3-hydroxy-decanoyl-ACP hydro-lyase | 9-methyl-3-hydroxy-decanoyl-ACP <-> 9-methyl-trans-dec-2-enoyl-ACP + H2O | cytosol | 4.2.1.0 | CDA61658.1 | -
Lysophospholipase L2 (2-acylglycerophosphoethanolamine, n-C14:1) | 2-Acyl-sn-glycero-3-phosphoethanolamine tetradec-7-enoyl + H2O -> H+ + Glycerophosphoethanolamine + tetradecenoate | cytosol | 3.1.1.5 | CDA61349.1 | -
PPTT | Isopentenyldiphosphate + pendp -> PPi + H+ + all-trans-Hexaprenyl diphosphate | cytosol | 2.5.1.-, 2.5.1.33 | CDA61990.1 | -
trans-hexaprenyltranstransferase | Isopentenyldiphosphate + all-trans-Hexaprenyl diphosphate -> all-trans-Heptaprenyl diphosphate + PPi + H+ | cytosol | 2.5.1.-, 2.5.1.30 | CDA61990.1 | -
rxn12008 | Isopentenyldiphosphate + all-trans-Heptaprenyl diphosphate -> Farnesylfarnesylgeraniol + PPi + H+ | cytosol | 2.5.1.- | - | -
Glycerone phosphate phosphohydrolase (alkaline optimum) | H2O + Glycerone-phosphate -> Glycerone + Phosphate | cytosol | 3.1.3.1, 3.1.3.2 | CDA61898.1 | -
Lysophospholipase L1 (2-acylglycerophosphoethanolamine, n-C18:0) (periplasm) | H2O + H+ + L-2-Lysophosphatidylethanolamine -> Glycerophosphoethanolamine + ocdca | cytosol | 3.1.1.5 | CDA61349.1 | -
D-glucose-6-phosphate aldose-ketose-isomerase | D-glucose-6-phosphate <-> D-fructose-6-phosphate | cytosol | 5.3.1.9 | CDA61507.1 | -
Dihydrolipoamide:NAD+ oxidoreductase | Dihydrolipoamide + NAD <-> Lipoamide + NADH + H+ | cytosol | 1.8.1.4 | CDA61813.1 | -
Lysophospholipase L2 (2-acylglycerophosphotidate, n-C14:1) | 2-tetradec-7-enoyl-sn-glycerol 3-phosphate + H2O -> 2 H+ + Glycerol-3-phosphate + tetradecenoate | cytosol | 3.1.1.5 | CDA61349.1 | -
murein D,D-endopeptidase (murein4px4px4p) (periplasm) | three disacharide linked murein units (tetrapeptide crosslinked tetrapeptide (A2pm->D-ala) & tetrapeptide corsslinked tetrapeptide (A2pm->D-ala)) (middle of chain) + H2O <-> three disacharide linked murein units (tetrapeptide crosslinked tetrapeptide (A2pm->D-ala), one uncrosslinked tetrapaptide) (middle of chain) | cytosol | - | CDA62165.1 or CDA61504.1 or CDA61849.1 or CDA60970.1 | -
diacylglycerol kinase (n-C12:0) | 1,2-Diacyl-sn-glycerol didodecanoyl + ATP -> ADP + 1,2-didodecanoyl-sn-glycerol 3-phosphate | cytosol | 2.7.1.107 | CDA61980.1 | -
CDP-diacylglycerol synthetase (n-C12:0) | 1,2-didodecanoyl-sn-glycerol 3-phosphate + CTP -> CDP-1,2-didodecanoylglycerol + PPi + H+ | cytosol | 2.7.7.41 | CDA61326.1 | -
glucosyltransferase III (LPS core synthesis) | glucosyl-galactosyl-glucosyl-inner core oligosaccharide lipid A + UDP-glucose <-> glucosyl-glucosyl-galactosyl-glucosyl-inner core oligosaccharide lipid A + UDP | cytosol | - | CDA61371.1 | -
Maltodextrin phosphorylase (maltohexaose) | Phosphate + Maltohexaose <-> Glucose-1-phosphate + Maltopentaose | cytosol | - | CDA63216.1 or CDA62206.1 | -
Maltodextrin phosphorylase (maltopentaose) | Maltopentaose + Phosphate <-> Glucose-1-phosphate + Maltotetraose | cytosol | - | CDA63216.1 or CDA62206.1 | -
1,4-alpha-glucan-branching enzyme | Phosphate + Glycogen <-> Glucose-1-phosphate + glycogen(n-1) | cytosol | - | CDA63216.1 or CDA62206.1 | -
glycogen synthase (ADPGlc) | glycogen(n-1) + ADPglucose <-> Glycogen + ADP | cytosol | 2.4.1.21 | CDA61964.1 | -
3-hydroxyacyl-[acyl-carrier-protein] dehydratase (n-C14:1) | (R)-3-hydroxy-cis-myristol-7-eoyl-[acyl-carrier protein] <-> trans-3-cis-7-myristoleoyl-[acyl-carrier protein] + H2O | cytosol | 4.2.1.61 | CDA61658.1 | -
Cystathionine L-homocysteine-lyase (deaminating) | Cystathionine + H2O -> NH3 + Pyruvate + Homocysteine | cytosol | 4.4.1.8 | CDA61035.1 | -
4-amino-2-methyl-5-phosphomethylpyrimidine synthetase | H2O + NAD + AIR <-> NADH + 2 Formate + 4 H+ + 4-Amino-5-phosphomethyl-2-methylpyrimidine | cytosol | - | CDA61055.1 | -
isotetradecanoyl-Diacylglycerol kinase | 1,2-Diisotetradecanoyl-sn-glycerol + ATP <-> ADP + 1,2-diisotetradecanoyl-sn-glycerol 3-phosphate | cytosol | 2.7.1.107 | CDA61980.1 | -
isotetradecanoyl-phosphatidate cytidylyltransferase | 1,2-diisotetradecanoyl-sn-glycerol 3-phosphate + CTP -> CDP-1,2-diisotetradecanoylglycerol + PPi + H+ | cytosol | 2.7.7.41 | CDA61326.1 | -
polyphosphate kinase | ATP + PPi + H+ <-> ADP + Triphosphate | cytosol | 2.7.4.1 | CDA61397.1 | -
adenylate kinase (Inorganic triphosphate) | AMP + Triphosphate <-> ADP + PPi | cytosol | - | CDA62816.1 | -
rxn42230_c0 | Reduced-Flavoproteins + 2 Cbi(II) + 2 ATP <-> Oxidized-Flavoproteins + 3 H+ + 2 Triphosphate + 2 Adenosyl cobinamide | cytosol | 2.5.1.17 | CDA62412.1 or CDA62737.1 | -
Nucleoside triphosphate pyrophosphorylase (dttp) | H2O + TTP -> PPi + 2 H+ + dTMP | cytosol | 3.6.1.- | CDA62219.1 | -
diacylglycerol kinase (n-C14:0) | 1,2-Diacyl-sn-glycerol ditetradecanoyl + ATP -> ADP + 1,2-ditetradecanoyl-sn-glycerol 3-phosphate | cytosol | 2.7.1.107 | CDA61980.1 | -
diacylglycerol kinase (n-C16:1) | 1,2-Diacyl-sn-glycerol dihexadec-9-enoyl + ATP -> ADP + 1,2-dihexadec-9-enoyl-sn-glycerol 3-phosphate | cytosol | 2.7.1.107 | CDA61980.1 | -
CDP-diacylglycerol synthetase (n-C16:1) | 1,2-dihexadec-9-enoyl-sn-glycerol 3-phosphate + CTP -> CDP-1,2-dihexadec-9-enoylglycerol + PPi + H+ | cytosol | 2.7.7.41 | CDA61326.1 | -
rxn04132 | 5-Hydroxyisourate + H2O -> CO2 + H+ + (R)-Allantoin | cytosol | - | - | -
rxn04133 | H2O + 5-Hydroxyisourate -> Allantoin + CO2 + H+ | cytosol | - | - | -
RXN-13329 | NH3 + Glyoxalate -> Iminoglycine + H2O | cytosol | - | - | -
O-Succinylbenzoyl-CoA 1,4-dihydroxy-2-naphthoate-lyase | Succinylbenzoyl-CoA -> CoA + 1-4-Dihydroxy-2-naphthoate | cytosol | 4.1.3.36 | - | -
TECA4S | 30 UDP-N-acetyl-D-galactosamine + H2O + 30 UDP-glucose -> 30 UDP + 30 H+ + 30 UMP + tcam | cytosol | - | - | -
nitrite Reductase (Ubiquinole-8, periplasm) | Nitrite + 3 Ubiquinol-8 + 2 H+ -> 2 H2O + NH3 + 3 Ubiquinone-8 | cytosol | - | - | -
stearoyl-UDP-glucosyltransferase (monoglucosyl) | UDP-glucose + 1,2-Diacyl-sn-glycerol dioctadecanoyl -> Monoglucosyl-1,2 distearoylglycerol + UDP | cytosol | - | - | -
stearoyl-UDP-glucosyltransferase (diglucosyl) | UDP-glucose + Monoglucosyl-1,2 distearoylglycerol -> UDP + Diglucosyl-1,2 distearoylglycerol | cytosol | - | - | -
stearoyl-lipoteichoic acid synthesis (n=24), linked, unsubstituted | 24 CDPglycerol + Diglucosyl-1,2 distearoylglycerol -> 24 CMP + 24 H+ + Stearoyllipoteichoic acid (n=24), linked, unsubstituted | cytosol | 2.7.8.12 | - | -
stearoyl-lipoteichoic acid synthesis (n=24), linked, N-acetylglucosamine substituted | 24 UDP-N-acetylglucosamine + Stearoyllipoteichoic acid (n=24), linked, unsubstituted -> 24 UDP + Stearoyllipoteichoic acid (n=24), linked, N-acetyl-D-glucosamine | cytosol | 2.7.8.- | - | -
stearoyl-lipoteichoic acid synthesis (n=24), linked, glucose substituted | 24 UDP-glucose + Stearoyllipoteichoic acid (n=24), linked, unsubstituted -> 24 UDP + Stearoyllipoteichoic acid (n=24), linked, glucose substituted | cytosol | 2.4.1.52 | - | -
Adenosine 3',5'-bisphosphate 3'-phosphohydrolase | H2O + Adenosine 3-5-bisphosphate -> Phosphate + AMP | cytosol | 3.1.3.7 | - | -
CDP-glycerol:poly(glycerophosphate) glycerophosphotransferase | 45 CDPglycerol + N-Acetyl-beta-D-mannosaminyl-1,4-N-acetyl-D- glucosaminyldiphosphoundecaprenol -> 45 CMP + 45 H+ + Prenol-45n teichoic acid | cytosol | 2.7.8.12 | - | -
Poly(glycerol-phosphate) alpha-glucosyltransferase | Prenol-45n teichoic acid + 45 UDP-glucose -> 45 UDP + Prenol-45n teichoic acid-glucose substituted | cytosol | 2.4.1.52 | - | -
3-oxoacyl-[acyl-carrier-protein] reductase | NADPH + H+ + 3-oxododecanoyl-acp -> NADP + 3-hydroxydodecanoyl-acp | cytosol | - | - | -
3-hydroxyacyl-[acyl-carrier-protein] dehydrase | 3-hydroxydodecanoyl-acp -> H2O + (2E)-Dodecenoyl-[acp] | cytosol | - | - | -
uridine phosphorylase | Phosphate + Deoxyuridine -> Uracil + Ribose 1-phosphate | cytosol | - | - | -
4-amino-2-methyl-5-phosphomethylpyrimidine synthetase | H2O + AIR -> 2 Formate + 4 H+ + 4-Amino-5-phosphomethyl-2-methylpyrimidine | cytosol | - | - | -
RXN-7678 | NADP + Chlorophyll b -> NADPH + O2 + 7(1)-Hydroxychlorophyll a | cytosol | - | - | -
biotin-carboxyl-carrier-protein:carbon-dioxide ligase (ADP-forming) | H2CO3 + Holo-[carboxylase] + ATP -> Carboxybiotin-carboxyl-carrier protein + ADP + Phosphate + H+ | cytosol | 6.3.4.14 | CDA61659.1 and CDA61657.1 | -
Acetyl-CoA:carbon-dioxide ligase (ADP-forming) | Acetyl-CoA + Carboxybiotin-carboxyl-carrier protein -> Malonyl-CoA + Holo-[carboxylase] | cytosol | 6.4.1.2 | CDA61655.1 and CDA61656.1 | -